One subsystem of Parabacteroides merdae ATCC 43184 (medlocklab/iterative_pfba), a genome-scale metabolic model of Parabacteroides merdae ATCC 43184: 3 reactions and 5 genes.
The model file names no subsystems; reactions are grouped by the subsystem or pathway that their identifiers have in BiGG, VMH, KEGG or MetaCyc, so a group may be only a fragment of its pathway.

- Sedoheptulose 1,7-bisphosphate <=> Glycerone-phosphate + D-Erythrose4-phosphate in the cytosol. Sedoheptulose 1,7-bisphosphate D-glyceraldehyde-3-phosphate-lyase (EC 4.1.2.-, 4.1.2.13), encoded by 411477_._4_._peg_._3235 or 411477_._4_._peg_._2905 or 411477_._4_._peg_._3636.
- D-fructose-6-phosphate + Glyceraldehyde3-phosphate <=> D-Xylulose5-phosphate + D-Erythrose4-phosphate in the cytosol. D-Fructose 6-phosphate:D-glyceraldehyde-3-phosphate glycolaldehyde transferase (EC 2.2.1.1), encoded by 411477_._4_._peg_._2337.
- H2O + Sedoheptulose 1,7-bisphosphate => Phosphate + Sedoheptulose7-phosphate in the cytosol. Sedoheptulose 1,7-bisphosphate 1-phosphohydrolase (EC 3.1.3.11, 3.1.3.37), encoded by 411477_._4_._peg_._1866.

Genes: 411477_._4_._peg_._3235, 411477_._4_._peg_._2905, 411477_._4_._peg_._3636, 411477_._4_._peg_._1866, 411477_._4_._peg_._2337

Subsystem: Carbon fixation in photosynthetic organisms